Transport in Eubacterium siraeum DSM 15702
Subsystem of EMBL GEMs Eubacterium siraeum DSM 15702, a genome-scale metabolic model of Eubacterium siraeum DSM 15702. It holds 56 reactions and 46 genes.
The model file names no subsystems; reactions are grouped by the subsystem or pathway that their identifiers have in BiGG, VMH, KEGG or MetaCyc, so a group may be only a fragment of its pathway.

1. 5 Methylthio D ribose transport inout via proton symport (5MTRt2)
   5-Methylthio-D-ribose [extracellular space] + H+ [extracellular space] <-> 5-Methylthio-D-ribose [cytosol] + H+ [cytosol]

2. L-arabinose transport via proton symport (ARBt2r)
   L-Arabinose [extracellular space] + H+ [extracellular space] <-> L-Arabinose [cytosol] + H+ [cytosol]

3. Calcium efflux  via ABC system (CA2abc1), EC 3.6.3, 3.6.3.8
   ATP [cytosol] + Calcium [cytosol] + H2O [cytosol] -> ADP [cytosol] + H+ [cytosol] + Phosphate [cytosol] + Calcium [extracellular space]
   Genes: WP_005353488.1

4. Cadmium transport out via ABC system (CD2abc1), EC 3.6.3.46
   ATP [cytosol] + Cadmium [cytosol] + H2O [cytosol] -> ADP [cytosol] + H+ [cytosol] + Phosphate [cytosol] + Cadmium [extracellular space]
   Genes: WP_005352814.1 or WP_005355845.1

5. Cadminum transport out via antiport (CD2t4)
   Cadmium [cytosol] + H+ [extracellular space] + Potassium [extracellular space] -> H+ [cytosol] + Potassium [cytosol] + Cadmium [extracellular space]
   Genes: WP_005352846.1

6. Cobalt transport via ABC system (COabc)
   ATP [cytosol] + H2O [cytosol] + Co2+ [extracellular space] -> ADP [cytosol] + Co2+ [cytosol] + H+ [cytosol] + Phosphate [cytosol]
   Genes: WP_005353539.1 and WP_005353541.1 and WP_005353543.1

7. COAt
   Coenzyme A [extracellular space] <-> Coenzyme A [cytosol]

8. Copper export via ATPase (Cut1), EC 3.6.3.4
   ATP [cytosol] + Cu2+ [cytosol] + H2O [cytosol] -> ADP [cytosol] + H+ [cytosol] + Phosphate [cytosol] + Cu2+ [extracellular space]
   Genes: WP_005352240.1

9. D-alanine transport via proton symport (DALAt2r)
   D-Alanine [extracellular space] + H+ [extracellular space] <-> D-Alanine [cytosol] + H+ [cytosol]
   Genes: WP_019662606.1

10. Dodecanoate transport via proton symport (DDCAt2pp)
   Dodecanoate (n-C12:0) [periplasm] + H+ [periplasm] -> Dodecanoate (n-C12:0) [cytosol] + H+ [cytosol]

11. Dihydroxyacetone transport via facilitated diffusion (DHAt)
   Dihydroxyacetone [extracellular space] <-> Dihydroxyacetone [cytosol]

12. Dipeptide transport via ABC system  cgly (DIPEPabc15)
   ATP [cytosol] + H2O [cytosol] + Cys-Gly [extracellular space] -> ADP [cytosol] + Cys-Gly [cytosol] + H+ [cytosol] + Phosphate [cytosol]

13. D-serine transport via proton symport (DSERt2)
   H+ [extracellular space] + D-Serine [extracellular space] <-> H+ [cytosol] + D-Serine [cytosol]
   Genes: WP_019662606.1

14. Iron (II) transport via ABC system (FE2abc)
   ATP [cytosol] + H2O [cytosol] + Fe2+ [extracellular space] -> ADP [cytosol] + Fe2+ [cytosol] + H+ [cytosol] + Phosphate [cytosol]
   Genes: WP_005355371.1 or WP_005356061.1 or (WP_005356061.1 and WP_005356312.1)

15. Folate transport via proton simport (FOLt)
   H+ [extracellular space] + Folate [extracellular space] <-> H+ [cytosol] + Folate [cytosol]

16. D-fructose transport via PEP:Pyr PTS (FRUpts)
   Phosphoenolpyruvate [cytosol] + D-Fructose [extracellular space] -> D-Fructose 1-phosphate [cytosol] + Pyruvate [cytosol]
   Genes: WP_005355858.1 or (WP_005352659.1 and WP_005355854.1 and WP_005355858.1)

17. Galactitol transport via PEP:Pyr PTS (GALTpts)
   Phosphoenolpyruvate [cytosol] + Galactitol [extracellular space] -> Galactitol 1-phosphate [cytosol] + Pyruvate [cytosol]

18. L-glutamine transport via ABC system (GLNabc), EC 3.6.3.21
   ATP [cytosol] + H2O [cytosol] + L-Glutamine [extracellular space] -> ADP [cytosol] + L-Glutamine [cytosol] + H+ [cytosol] + Phosphate [cytosol]
   Genes: WP_005352060.1 and WP_005352062.1 and WP_005352065.1 and WP_005352068.1

19. L-glutamate transport via ABC system (GLUabc), EC 3.6.3.21
   ATP [cytosol] + H2O [cytosol] + L-Glutamate [extracellular space] -> ADP [cytosol] + L-Glutamate [cytosol] + H+ [cytosol] + Phosphate [cytosol]
   Genes: WP_005354011.1 and WP_005354014.1

20. L glutamate transport via proton symport  reversible (GLUt2r)
   L-Glutamate [extracellular space] + H+ [extracellular space] <-> L-Glutamate [cytosol] + H+ [cytosol]
   Genes: WP_005358133.1

21. Glucan transport via ATP transporter (GLUCAN2abc)
   ATP [cytosol] + H2O [cytosol] + Beta-1,3/1,4-glucan (Barley, n=6, Glc beta1->3,4 Glc) [extracellular space] -> ADP [cytosol] + H+ [cytosol] + Phosphate [cytosol] + Beta-1,3/1,4-glucan (Barley, n=6, Glc beta1->3,4 Glc) [cytosol]

22. Glucan transport via ATP transporter (GLUCANabc)
   ATP [cytosol] + H2O [cytosol] + Beta-1,3/1,4-glucan (Barley, n=4, Glc beta1->3,4 Glc) [extracellular space] -> ADP [cytosol] + H+ [cytosol] + Phosphate [cytosol] + Beta-1,3/1,4-glucan (Barley, n=4, Glc beta1->3,4 Glc) [cytosol]

23. Na+/glutamate symport (GLUt4)
   L-Glutamate [extracellular space] + Sodium [extracellular space] -> L-Glutamate [cytosol] + Sodium [cytosol]
   Genes: WP_005358133.1

24. Glycine betaine transport via proton symport, reversible (GLYBt2r)
   Glycine betaine [extracellular space] + H+ [extracellular space] <-> Glycine betaine [cytosol] + H+ [cytosol]

25. Glycerol-3-phosphate : phosphate antiporter (GLYC3Pt6)
   Phosphate [cytosol] + Glycerol 3-phosphate [extracellular space] -> Glycerol 3-phosphate [cytosol] + Phosphate [extracellular space]

26. Hexadecanoate transport via proton symport (HDCAt2pp)
   H+ [periplasm] + Hexadecanoate (n-C16:0) [periplasm] -> H+ [cytosol] + Hexadecanoate (n-C16:0) [cytosol]

27. L isoleucine reversible transport via proton symport (ILEt2r)
   H+ [extracellular space] + L-Isoleucine [extracellular space] <-> H+ [cytosol] + L-Isoleucine [cytosol]
   Genes: WP_005352074.1 and WP_005352077.1

28. L leucine reversible transport via proton symport (LEUt2r)
   H+ [extracellular space] + L-Leucine [extracellular space] <-> H+ [cytosol] + L-Leucine [cytosol]
   Genes: WP_005352074.1 and WP_005352077.1

29. Laminoribiose transport via ABC-transporter (LMN2abc)
   ATP [cytosol] + H2O [cytosol] + Laminaribiose [extracellular space] -> ADP [cytosol] + H+ [cytosol] + Phosphate [cytosol] + Laminaribiose [cytosol]

30. Malate HNa lactate antiporter (MALt10)
   L-Lactate [cytosol] + Sodium [cytosol] + 2 H+ [extracellular space] + L-Malate [extracellular space] -> 2 H+ [cytosol] + L-Malate [cytosol] + L-Lactate [extracellular space] + Sodium [extracellular space]
   Genes: WP_005352598.1

31. Maltose transport via ABC system (MALTabc), EC 3.6.3.19
   ATP [cytosol] + H2O [cytosol] + Maltose [extracellular space] -> ADP [cytosol] + H+ [cytosol] + Maltose [cytosol] + Phosphate [cytosol]
   Genes: WP_005352224.1 and WP_005355170.1 and WP_019662369.1

32. L-methionine transport via ABC system (METabc)
   ATP [cytosol] + H2O [cytosol] + L-Methionine [extracellular space] -> ADP [cytosol] + H+ [cytosol] + L-Methionine [cytosol] + Phosphate [cytosol]
   Genes: WP_005354029.1 and WP_005354032.1 and WP_005354034.1

33. Magnesium transport via ABC system (MG2abc), EC 3.6.3.2
   ATP [cytosol] + H2O [cytosol] + Magnesium [extracellular space] -> ADP [cytosol] + H+ [cytosol] + Magnesium [cytosol] + Phosphate [cytosol]
   Genes: WP_005353296.1

34. Magnesium transport in/out via permease (no H+) (MGt5)
   Magnesium [extracellular space] -> Magnesium [cytosol]
   Genes: WP_005358027.1

35. Nickel transport via ABC system (NIabc), EC 3.6.3.24
   ATP [cytosol] + H2O [cytosol] + Nickel [extracellular space] -> ADP [cytosol] + H+ [cytosol] + Nickel [cytosol] + Phosphate [cytosol]

36. O-antigen unit (O5) translocase (OAO5t3pp)
   H+ [periplasm] + Undecaprenyl diphosphate galactose-rhamnose-mannose-abequose-acetyl [cytosol] -> H+ [cytosol] + Undecaprenyl diphosphate galactose-rhamnose-mannose-abequose-acetyl [periplasm]

37. O-antigen unit (O5) translocase (OAO5t3ex)
   Undecaprenyl diphosphate galactose-rhamnose-mannose-abequose-acetyl [periplasm] -> Undecaprenyl diphosphate galactose-rhamnose-mannose-abequose-acetyl [extracellular space]

38. Octadecanoate transport via proton symport (OCDCAt2pp)
   H+ [periplasm] + Octadecanoate (n-C18:0) [periplasm] -> H+ [cytosol] + Octadecanoate (n-C18:0) [cytosol]

39. Octadecenoate transport via proton symport (OCDCEAt2pp)
   H+ [periplasm] + Octadecenoate (n-C18:1) [periplasm] -> H+ [cytosol] + Octadecenoate (n-C18:1) [cytosol]

40. Pdima translocase (PDIMAT)
   Phthiocerol dimycocerosate A (Mtb) [cytosol] -> Phthiocerol dimycocerosate A (Mtb) [extracellular space]

41. Phosphate transport via ABC system (PIabc), EC 3.6.3.27
   ATP [cytosol] + H2O [cytosol] + Phosphate [extracellular space] -> ADP [cytosol] + H+ [cytosol] + 2 Phosphate [cytosol]
   Genes: WP_005356334.1 or (WP_005356332.1 and WP_005356334.1 and WP_019662593.1 and WP_081445199.1)

42. Phosphate transport in/out via three Na+ symporter (PIt7)
   3 Sodium [extracellular space] + Phosphate [extracellular space] -> 3 Sodium [cytosol] + Phosphate [cytosol]
   Genes: WP_005356226.1

43. Raffinose transport in via proton symport (RAFFINt2)
   H+ [extracellular space] + Raffinose [extracellular space] -> H+ [cytosol] + Raffinose [cytosol]

44. D ribose transport out via ABC system (RIBabc1)
   ATP [cytosol] + H2O [cytosol] + D-Ribose [cytosol] -> ADP [cytosol] + H+ [cytosol] + Phosphate [cytosol] + D-Ribose [extracellular space]

45. Riboflavin transport in via proton symport (RIBFLVt2)
   H+ [extracellular space] + Riboflavin [extracellular space] -> H+ [cytosol] + Riboflavin [cytosol]
   Genes: WP_005355326.1

46. Ferredoxin:NAD oxidoreductase ( 2 protons traslocation) (RNF)
   3 H+ [cytosol] + Nicotinamide adenine dinucleotide [cytosol] + Ferredoxin (reduced form 4:2) [cytosol] -> Nicotinamide adenine dinucleotide - reduced [cytosol] + 2 H+ [extracellular space] + Ferredoxin (oxidized form 4:2) [cytosol]
   Genes: WP_005356959.1 and WP_005356961.1 and WP_005356967.1 and WP_005356969.1 and WP_005356976.1 and WP_005356977.1

47. Sulfate transport in via proton symport (SO4t2)
   H+ [extracellular space] + Sulfate [extracellular space] -> H+ [cytosol] + Sulfate [cytosol]
   Genes: WP_005355186.1

48. Sulfur diffusion (St)
   Sulfur [extracellular space] <-> Sulfur [cytosol]
   Genes: none (spontaneous)

49. Thymine transport inout via proton symport (THMt6)
   H+ [extracellular space] + Thymine [extracellular space] <-> H+ [cytosol] + Thymine [cytosol]

50. Tetradecanoate transport via proton symport (TTDCAt2pp)
   H+ [periplasm] + Tetradecanoate (n-C14:0) [periplasm] -> H+ [cytosol] + Tetradecanoate (n-C14:0) [cytosol]

51. L valine reversible transport via proton symport (VALt2r)
   H+ [extracellular space] + L-Valine [extracellular space] <-> H+ [cytosol] + L-Valine [cytosol]
   Genes: WP_005352074.1 and WP_005352077.1

52. Xanthine transport in via proton symport (XANt2)
   H+ [extracellular space] + Xanthine [extracellular space] -> H+ [cytosol] + Xanthine [cytosol]

53. Xylotriose ABC transport (XYL3abc)
   ATP [cytosol] + H2O [cytosol] + Xylotriose [extracellular space] -> ADP [cytosol] + H+ [cytosol] + Phosphate [cytosol] + Xylotriose [cytosol]

54. Oligo-xylan ABC transport (XYLANabc)
   ATP [cytosol] + H2O [cytosol] + Xylan (4 backbone units, 1 glcur side chain) [extracellular space] -> ADP [cytosol] + H+ [cytosol] + Phosphate [cytosol] + Xylan (4 backbone units, 1 glcur side chain) [cytosol]

55. Xylobiose ABC transport (XYLBabc)
   ATP [cytosol] + H2O [cytosol] + Xylobiose [extracellular space] -> ADP [cytosol] + H+ [cytosol] + Phosphate [cytosol] + Xylobiose [cytosol]

56. Zinc transport out via antiport (ZN2t4)
   Zinc [cytosol] + H+ [extracellular space] + Potassium [extracellular space] -> H+ [cytosol] + Potassium [cytosol] + Zinc [extracellular space]
   Genes: WP_005352846.1